One subsystem of AGORA2 Sarcina nov ERR2221152, a genome-scale metabolic model of Sarcina nov ERR2221152, version 2.01: 3 reactions and 3 genes.

1. NG,NG-Dimethyl-L-arginine dimethylamidohydrolase, EC 3.5.3.18
   NG,NG-Dimethyl-L-arginine + Water <=> L-citrulline + Dimethylamine  (cytosol)
   Genes: ERR2221152.contigs.RAST.CDS.563

2. NADPH protein-disulfide oxidoreductase
   Nicotinamide adenine dinucleotide phosphate + Protein dithiol <=> proton + Nicotinamide adenine dinucleotide phosphate - reduced + Protein disulfide  (cytosol)
   Genes: ERR2221152.contigs.RAST.CDS.1036

3. Peptide-methionine thioredoxin-disulfide S-oxidoreductase
   Water + Peptide-L-methionine + Oxidized thioredoxin <=> Peptide-L-methionine (R)-S-oxide + Reduced thioredoxin  (cytosol)
   Genes: ERR2221152.contigs.RAST.CDS.2852

Subsystem: Others